Lactobacillus sakei subsp. sakei DSM 20017 = JCM 1157 strain LT-13 (Tjmoutinho/Lactobacillus): Pentose and glucuronate interconversions
Organism: Latilactobacillus sakei subsp. sakei DSM 20017 = JCM 1157
13 reactions and 16 genes.
The model file names no subsystems; reactions are grouped by the subsystem or pathway that their identifiers have in BiGG, VMH, KEGG or MetaCyc, so a group may be only a fragment of its pathway.

1. ATP:D-ribulose 5-phosphotransferase (rxn01114_c), EC 2.7.1.16, 2.7.1.47
   ATP + D-Ribulose <-> ADP + H+ + D-Ribulose5-phosphate  (cytosol)
   Genes: 1423833_._5_._peg_._586 or 1423833_._5_._peg_._486

2. D-xylose aldose-ketose-isomerase (rxn01044_c), EC 5.3.1.5
   Xylose <-> D-Lyxulose  (cytosol)
   Genes: 1423833_._5_._peg_._1232

3. UTP:alpha-D-glucose-1-phosphate uridylyltransferase (rxn00213_c), EC 2.7.7.9
   UTP + Glucose-1-phosphate <-> PPi + UDP-glucose  (cytosol)
   Genes: 1423833_._5_._peg_._933

4. rxn05122 (rxn05122_c), EC 3.2.1.67
   H2O + Digalacturonate <-> 2 D-Galacturonate  (cytosol)
   Genes: 1423833_._5_._peg_._649

5. D-Galacturonate aldose-ketose-isomerase (rxn01457_c), EC 5.3.1.12
   D-Galacturonate <-> D-Tagaturonate  (cytosol)
   Genes: 1423833_._5_._peg_._379

6. ATP:L-xylulose 1-phosphotransferase (rxn01390_c), EC 2.7.1.5
   ATP + L-Lyxulose <-> ADP + H+ + L-Xylulose 1-phosphate  (cytosol)
   Genes: 1423833_._5_._peg_._392

7. L-xylulose 1-phosphate glycolaldehyde-lyase (glycerone-phosphate-forming) (rxn01308_c), EC 4.1.2.19
   L-Xylulose 1-phosphate <-> Glycerone-phosphate + Glycolaldehyde  (cytosol)
   Genes: 1423833_._5_._peg_._182

8. L-Arabitol:NADP+ 1-oxidoreductase (rxn01291_c), EC 1.1.1.21
   NADP + L-Lyxitol <-> NADPH + H+ + L-Arabinose  (cytosol)
   Genes: 1423833_._5_._peg_._228 or 1423833_._5_._peg_._513

9. L-Arabinose aldose-ketose-isomerase (rxn01292_c), EC 5.3.1.4
   L-Arabinose <-> L-Ribulose  (cytosol)
   Genes: 1423833_._5_._peg_._589 or 1423833_._5_._peg_._1265

10. ATP:L-ribulose 5-phosphotransferase (rxn01763_c), EC 2.7.1.16
   ATP + L-Ribulose <-> ADP + H+ + L-ribulose-5-phosphate  (cytosol)
   Genes: 1423833_._5_._peg_._586

11. L-ribulose-5-phosphate 4-epimerase (rxn04082_c), EC 5.1.3.4
   L-ribulose-5-phosphate <-> D-Xylulose5-phosphate  (cytosol)
   Genes: 1423833_._5_._peg_._587

12. L-ribulose-5-phosphate 3-epimerase (rxn02321_c), EC 5.-.-.-, 5.1.3.1, 5.1.3.22
   L-ribulose-5-phosphate <-> L-Xylulose 5-phosphate  (cytosol)
   Genes: 1423833_._5_._peg_._1650 or 1423833_._5_._peg_._420 or 1423833_._5_._peg_._580

13. D-glucuronate aldose-ketose-isomerase (rxn01080_c), EC 5.3.1.12
   Glucuronate <-> D-Fructuronate  (cytosol)
   Genes: 1423833_._5_._peg_._379

Genes: 1423833_._5_._peg_._587, 1423833_._5_._peg_._586, 1423833_._5_._peg_._486, 1423833_._5_._peg_._589, 1423833_._5_._peg_._1265, 1423833_._5_._peg_._1232, 1423833_._5_._peg_._933, 1423833_._5_._peg_._649, 1423833_._5_._peg_._379, 1423833_._5_._peg_._392, 1423833_._5_._peg_._1650, 1423833_._5_._peg_._420, 1423833_._5_._peg_._580, 1423833_._5_._peg_._228, 1423833_._5_._peg_._513, 1423833_._5_._peg_._182